# Microbial metabolism in diverse environments - Mycoplasma wenyonii
KEGG pathway mwe01120
Organism: Mycoplasma wenyonii (Prokaryotes > Bacteria > Mycoplasmatota > Mycoplasma)
Projected from a reference pathway through KEGG orthologs, so not all of it need apply to this organism.
Class: Pathway map

[Formaldehyde assimilation, ribulose monophosphate pathway (module M00345, partly present)]
1) D-Ribulose 5-phosphate + Formaldehyde <=> D-arabino-Hex-3-ulose 6-phosphate. Reaction R05338. No gene is listed for this step.
2) D-arabino-Hex-3-ulose 6-phosphate <=> D-Fructose 6-phosphate. Reaction R05339. No gene is listed for this step.
3) D-Fructose 6-phosphate <=> D-Fructose 1,6-bisphosphate. ATP + D-Fructose 6-phosphate <=> ADP + D-Fructose 1,6-bisphosphate (R00756, EC 2.7.1.11). Catalysed by 6-phosphofructokinase 1: WEN_01205.
4) D-Fructose 1,6-bisphosphate <=> D-Glyceraldehyde 3-phosphate. D-Fructose 1,6-bisphosphate <=> Glycerone phosphate + D-Glyceraldehyde 3-phosphate (R01068, EC 4.1.2.13). Catalysed by fructose-bisphosphate aldolase, class II: WEN_02110.

[Further reactions]
3-Phospho-D-glycerate <=> 3-Phospho-D-glyceroyl phosphate. ATP + 3-Phospho-D-glycerate <=> ADP + 3-Phospho-D-glyceroyl phosphate (R01512, EC 2.7.2.3). Catalysed by phosphoglycerate kinase: pgk (WEN_03185).
3-Phospho-D-glyceroyl phosphate <=> D-Glyceraldehyde 3-phosphate. D-Glyceraldehyde 3-phosphate + Orthophosphate + NAD+ <=> 3-Phospho-D-glyceroyl phosphate + NADH + H+ (R01061, EC 1.2.1.12). Catalysed by glyceraldehyde 3-phosphate dehydrogenase (phosphorylating): WEN_03190.
D-Glyceraldehyde 3-phosphate <=> Glycerone phosphate (R01015, EC 5.3.1.1). Catalysed by triosephosphate isomerase (TIM): tpiA (WEN_00950).
D-Erythrose 4-phosphate + Glycerone phosphate <=> Sedoheptulose 1,7-bisphosphate. Sedoheptulose 1,7-bisphosphate <=> Glycerone phosphate + D-Erythrose 4-phosphate (R01829, EC 4.1.2.13). Catalysed by fructose-bisphosphate aldolase, class II: WEN_02110.
2-Phospho-D-glycerate <=> Phosphoenolpyruvate. 2-Phospho-D-glycerate <=> Phosphoenolpyruvate + H2O (R00658, EC 4.2.1.11). Catalysed by enolase 1/2/3: eno (WEN_01200).
D-Fructose 6-phosphate <=> alpha-D-Glucose 6-phosphate. alpha-D-Glucose 6-phosphate <=> D-Fructose 6-phosphate (R13199, EC 5.3.1.9). Catalysed by glucose-6-phosphate isomerase: WEN_00060.
alpha-D-Glucose 6-phosphate <=> beta-D-Glucose 6-phosphate (R02739, EC 5.3.1.9). Catalysed by glucose-6-phosphate isomerase: WEN_00060.
Pyruvate <=> Phosphoenolpyruvate. ATP + Pyruvate <=> ADP + Phosphoenolpyruvate (R00200, EC 2.7.1.40). Catalysed by pyruvate kinase: WEN_01210.
L-Glutamate <=> L-Glutamyl-tRNA(Glu). tRNA(Glu) + L-Glutamate + ATP <=> L-Glutamyl-tRNA(Glu) + Diphosphate + AMP (R05578, EC 6.1.1.17, 6.1.1.24). Catalysed by glutamyl-tRNA synthetase: gltX (WEN_01295).
D-Glyceraldehyde 3-phosphate <=> 3-Phospho-D-glycerate. D-Glyceraldehyde 3-phosphate + NADP+ + H2O <=> 3-Phospho-D-glycerate + NADPH + H+ (R01058, EC 1.2.1.9). Catalysed by glyceraldehyde-3-phosphate dehydrogenase (NADP+): WEN_00115.
D-Ribose 5-phosphate <=> 5-Phospho-alpha-D-ribose 1-diphosphate. ATP + D-Ribose 5-phosphate <=> AMP + 5-Phospho-alpha-D-ribose 1-diphosphate (R01049, EC 2.7.6.1). Catalysed by ribose-phosphate pyrophosphokinase: WEN_00070.
2-Phospho-D-glycerate <=> 3-Phospho-D-glycerate (R01518, EC 5.4.2.12). Catalysed by 2,3-bisphosphoglycerate-independent phosphoglycerate mutase: WEN_00265, WEN_00955.
alpha-D-Glucose 6-phosphate <=> beta-D-Fructose 6-phosphate (R02740, EC 5.3.1.9). Catalysed by glucose-6-phosphate isomerase: WEN_00060.
3'-Phosphoadenylyl sulfate <=> Adenylyl sulfate. 3'-Phosphoadenylyl sulfate + H2O <=> Adenylyl sulfate + Orthophosphate (R00508, EC 3.1.3.7). Catalysed by bifunctional oligoribonuclease and PAP phosphatase NrnA: WEN_00830, WEN_02735.
D-Fructose 1-phosphate <=> Glycerone phosphate. D-Fructose 1-phosphate <=> Glycerone phosphate + D-Glyceraldehyde (R02568, EC 4.1.2.13). Catalysed by fructose-bisphosphate aldolase, class II: WEN_02110.
(S)-Lactate <=> Pyruvate. (S)-Lactate + NAD+ <=> Pyruvate + NADH + H+ (R00703, EC 1.1.1.27). Catalysed by L-lactate dehydrogenase: WEN_01280.
